Path2Models BMID000000142426: Naphthalene degradation
Organism: Staphylococcus aureus (strain JKD6008)
2 reactions and 2 genes.
The model assigns no subsystems; reactions are grouped by the KEGG pathway of their KEGG reaction, so a group may be only a fragment of its pathway. Arrows are two-way because the pipeline did not curate directions.

reaction | equation | compartment | EC | gene rule | PMID
1-hydroxymethylnaphthalene:NAD+ oxidoreductase | H(+) + NADH(2-) + 1-naphthaldehyde ⇌ (1-naphthyl)methanol + NAD(+) | intracellular | 1.1.1.1 | SAA6008_00126 or SAA6008_00623 | -
(2-naphthyl)methanol:NAD+ oxidoreductase | H(+) + NADH(2-) + 2-naphthaldehyde ⇌ (2-naphthyl)methanol + NAD(+) | intracellular | 1.1.1.1, 1.1.1.90 | SAA6008_00126 or SAA6008_00623 | -

Genes: SAA6008_00126, SAA6008_00623